metaCycRxns (SysBioChalmers/RAVEN): 3-amino-5-hydroxybenzoate biosynthesis
Organism: an organism or community that the file does not name
7 reactions.

reaction | equation | compartment | EC | gene rule | PMID
RXN-9581: rxn04441 | ATP + Kanosamine → ADP + Kanosamine 6-phosphate + H+ | several | 2.7.1.179 | - | -
RXN-9582: rxn04442 | Kanosamine 6-phosphate → Aminofructose 6-phosphate | several | - | - | -
RXN-9583: 1-deoxy-1-imino-D-erythrose 4-phosphate synthase | Aminofructose 6-phosphate + ribose-5-phosphate → Iminoerythrose 4-phosphate + Sedoheptulose7-phosphate | several | - | - | -
RXN-9584: rxn04444 | Iminoerythrose 4-phosphate + Phosphoenolpyruvate + H2O → AminoDAHP + Phosphate | several | - | - | -
RXN-9585: rxn04445 | AminoDAHP → AminoDHQ + Phosphate | several | - | - | -
RXN-9586: rxn04446 | AminoDHQ → AminoDHS + H2O | several | - | - | -
RXN-9587: rxn04448 | AminoDHS → AHBA + H+ + H2O | several | 4.2.1.144 | - | -